# 2-Oxocarboxylic acid metabolism - Aeromonas veronii B565
KEGG pathway avr01210
Organism: Aeromonas veronii B565 (Prokaryotes > Bacteria > other Gammaproteobacteria > Aeromonas)
Derived from the reference map by orthology, which does not show that the pathway is active here.
Class: Pathway map

[Valine/isoleucine biosynthesis, pyruvate => valine / 2-oxobutanoate => isoleucine (module M00019, complete in this genome)]
Step 1: Pyruvate => (S)-2-Acetolactate. (S)-2-Acetolactate + CO2 <=> 2 Pyruvate (R00226, EC 2.2.1.6). Catalysed by acetolactate synthase I/II/III large subunit: B565_3014, B565_3370, B565_3841; acetolactate synthase I/III small subunit: B565_3369; acetolactate synthase II small subunit: B565_3840.
Step 2: (S)-2-Acetolactate <=> 3-Hydroxy-3-methyl-2-oxobutanoic acid (R05071, EC 1.1.1.86). Catalysed by ketol-acid reductoisomerase: B565_3924.
Step 3: 3-Hydroxy-3-methyl-2-oxobutanoic acid => (R)-2,3-Dihydroxy-3-methylbutanoate. (R)-2,3-Dihydroxy-3-methylbutanoate + NADP+ <=> 3-Hydroxy-3-methyl-2-oxobutanoic acid + NADPH + H+ (R04440, EC 1.1.1.86). Catalysed by ketol-acid reductoisomerase: B565_3924.
  Alternative to steps 2-3: (S)-2-Acetolactate => (R)-2,3-Dihydroxy-3-methylbutanoate. (R)-2,3-Dihydroxy-3-methylbutanoate + NADP+ <=> (S)-2-Acetolactate + NADPH + H+ (R04439, EC 1.1.1.86). Catalysed by ketol-acid reductoisomerase: B565_3924.
Step 4: (R)-2,3-Dihydroxy-3-methylbutanoate => 3-Methyl-2-oxobutanoic acid. (R)-2,3-Dihydroxy-3-methylbutanoate <=> 3-Methyl-2-oxobutanoic acid + H2O (R04441, EC 4.2.1.9). Catalysed by dihydroxy-acid dehydratase: B565_3838.
Step 5: 3-Methyl-2-oxobutanoic acid <=> L-Valine. L-Valine + 2-Oxoglutarate <=> 3-Methyl-2-oxobutanoic acid + L-Glutamate (R01214, EC 2.6.1.42). Catalysed by branched-chain amino acid aminotransferase: B565_3839.
Step 6: New starting compound: 2-Oxobutanoate => (S)-2-Aceto-2-hydroxybutanoate. Pyruvate + 2-Oxobutanoate <=> (S)-2-Aceto-2-hydroxybutanoate + CO2 (R08648, EC 2.2.1.6). Catalysed by acetolactate synthase I/II/III large subunit: B565_3014, B565_3370, B565_3841; acetolactate synthase I/III small subunit: B565_3369; acetolactate synthase II small subunit: B565_3840.
Step 7: (S)-2-Aceto-2-hydroxybutanoate <=> (R)-3-Hydroxy-3-methyl-2-oxopentanoate (R05069, EC 1.1.1.86). Catalysed by ketol-acid reductoisomerase: B565_3924.
Step 8: (R)-3-Hydroxy-3-methyl-2-oxopentanoate => (R)-2,3-Dihydroxy-3-methylpentanoate. (R)-2,3-Dihydroxy-3-methylpentanoate + NADP+ <=> (R)-3-Hydroxy-3-methyl-2-oxopentanoate + NADPH + H+ (R05068, EC 1.1.1.86). Catalysed by ketol-acid reductoisomerase: B565_3924.
Step 9: (R)-2,3-Dihydroxy-3-methylpentanoate => (S)-3-Methyl-2-oxopentanoic acid. (R)-2,3-Dihydroxy-3-methylpentanoate <=> (S)-3-Methyl-2-oxopentanoic acid + H2O (R05070, EC 4.2.1.9). Catalysed by dihydroxy-acid dehydratase: B565_3838.
Step 10: (S)-3-Methyl-2-oxopentanoic acid <=> L-Isoleucine. L-Isoleucine + 2-Oxoglutarate <=> (S)-3-Methyl-2-oxopentanoic acid + L-Glutamate (R02199, EC 2.6.1.42). Catalysed by branched-chain amino acid aminotransferase: B565_3839.

[Citrate cycle, first carbon oxidation, oxaloacetate => 2-oxoglutarate (module M00010, complete in this genome)]
Step 1: Oxaloacetate + Acetyl-CoA => Citrate. Citrate + CoA <=> Acetyl-CoA + H2O + Oxaloacetate (R00351, EC 2.3.3.1, 2.3.3.5). Catalysed by citrate synthase: B565_1670; 2-methylcitrate synthase: B565_1982.
Step 2: Citrate => Isocitrate. Citrate <=> cis-Aconitate + H2O (R01325, EC 4.2.1.3). Catalysed by aconitate hydratase 2 / 2-methylisocitrate dehydratase: B565_0370. Then: Isocitrate <=> cis-Aconitate + H2O (R01900, EC 4.2.1.3). Catalysed by aconitate hydratase 2 / 2-methylisocitrate dehydratase: B565_0370. Alternatively: Citrate <=> Isocitrate (R01324, EC 4.2.1.3). Catalysed by aconitate hydratase 2 / 2-methylisocitrate dehydratase: B565_0370.
Step 3: Isocitrate => 2-Oxoglutarate. Isocitrate + NADP+ <=> Oxalosuccinate + NADPH + H+ (R01899, EC 1.1.1.42). Catalysed by isocitrate dehydrogenase: B565_1369. Then: Oxalosuccinate <=> 2-Oxoglutarate + CO2 (R00268, EC 1.1.1.42). Catalysed by isocitrate dehydrogenase: B565_1369. Alternatively: Isocitrate + NADP+ <=> 2-Oxoglutarate + CO2 + NADPH + H+ (R00267, EC 1.1.1.42). Catalysed by isocitrate dehydrogenase: B565_1369. Alternatively: Isocitrate + NAD+ <=> 2-Oxoglutarate + CO2 + NADH + H+ (R00709, EC 1.1.1.41). Catalysed by isocitrate dehydrogenase (NAD+): B565_3077.

[Ornithine biosynthesis, glutamate => ornithine (module M00028, complete in this genome)]
Step 1: L-Glutamate => N-Acetyl-L-glutamate. Acetyl-CoA + L-Glutamate <=> CoA + N-Acetyl-L-glutamate (R00259, EC 2.3.1.1). Catalysed by amino-acid N-acetyltransferase: B565_1577.
Step 2: N-Acetyl-L-glutamate => N-Acetyl-L-glutamate 5-phosphate. ATP + N-Acetyl-L-glutamate <=> ADP + N-Acetyl-L-glutamate 5-phosphate (R02649, EC 2.7.2.8). Catalysed by acetylglutamate kinase: B565_0388.
Step 3: N-Acetyl-L-glutamate 5-phosphate => N-Acetyl-L-glutamate 5-semialdehyde. N-Acetyl-L-glutamate 5-semialdehyde + Orthophosphate + NADP+ <=> N-Acetyl-L-glutamate 5-phosphate + NADPH + H+ (R03443, EC 1.2.1.38). Catalysed by N-acetyl-gamma-glutamyl-phosphate reductase: B565_0389.
Step 4: N-Acetyl-L-glutamate 5-semialdehyde => N-Acetylornithine. N-Acetylornithine + 2-Oxoglutarate <=> N-Acetyl-L-glutamate 5-semialdehyde + L-Glutamate (R02283, EC 2.6.1.11). Catalysed by acetylornithine/N-succinyldiaminopimelate aminotransferase: B565_0979.
Step 5: N-Acetylornithine => L-Ornithine. N-Acetylornithine + H2O <=> Acetate + L-Ornithine (R00669, EC 3.5.1.16). Catalysed by acetylornithine deacetylase: B565_0390.

[Leucine biosynthesis, 2-oxoisovalerate => 2-oxoisocaproate (module M00432, complete in this genome)]
Step 1: 3-Methyl-2-oxobutanoic acid + Acetyl-CoA => alpha-Isopropylmalate. alpha-Isopropylmalate + CoA <=> Acetyl-CoA + 3-Methyl-2-oxobutanoic acid + H2O (R01213, EC 2.3.3.13). Catalysed by 2-isopropylmalate synthase: B565_3375.
Step 2: alpha-Isopropylmalate => (2R,3S)-3-Isopropylmalate. alpha-Isopropylmalate <=> 2-Isopropylmaleate + H2O (R03968, EC 4.2.1.33). Catalysed by 3-isopropylmalate/(R)-2-methylmalate dehydratase large subunit: B565_3377; 3-isopropylmalate/(R)-2-methylmalate dehydratase small subunit: B565_3378. Then: (2R,3S)-3-Isopropylmalate <=> 2-Isopropylmaleate + H2O (R04001, EC 4.2.1.33). Catalysed by 3-isopropylmalate/(R)-2-methylmalate dehydratase large subunit: B565_3377; 3-isopropylmalate/(R)-2-methylmalate dehydratase small subunit: B565_3378.
Step 3: (2R,3S)-3-Isopropylmalate => 4-Methyl-2-oxopentanoate. (2R,3S)-3-Isopropylmalate + NAD+ <=> (2S)-2-Isopropyl-3-oxosuccinate + NADH + H+ (R04426, EC 1.1.1.85). Catalysed by 3-isopropylmalate dehydrogenase: B565_3376. Then: 4-Methyl-2-oxopentanoate + CO2 <=> (2S)-2-Isopropyl-3-oxosuccinate (R01652). Non-enzymatic.

[Pyruvate oxidation, pyruvate => acetyl-CoA (module M00307, complete in this genome)]
Step 1: Pyruvate + Thiamin diphosphate => 2-(alpha-Hydroxyethyl)thiamine diphosphate. Pyruvate + Thiamin diphosphate <=> 2-(alpha-Hydroxyethyl)thiamine diphosphate + CO2 (R00014, EC 1.2.4.1, 2.2.1.6). Catalysed by pyruvate dehydrogenase E1 component: B565_0364; acetolactate synthase I/II/III large subunit: B565_3014, B565_3370, B565_3841; acetolactate synthase I/III small subunit: B565_3369; acetolactate synthase II small subunit: B565_3840.
Step 2: 2-(alpha-Hydroxyethyl)thiamine diphosphate + Enzyme N6-(lipoyl)lysine <=> [Dihydrolipoyllysine-residue acetyltransferase] S-acetyldihydrolipoyllysine + Thiamin diphosphate (R03270, EC 1.2.4.1). Catalysed by pyruvate dehydrogenase E1 component: B565_0364.
Step 3: [Dihydrolipoyllysine-residue acetyltransferase] S-acetyldihydrolipoyllysine => Acetyl-CoA + Enzyme N6-(dihydrolipoyl)lysine. Acetyl-CoA + Enzyme N6-(dihydrolipoyl)lysine <=> CoA + [Dihydrolipoyllysine-residue acetyltransferase] S-acetyldihydrolipoyllysine (R02569, EC 2.3.1.12). Catalysed by pyruvate dehydrogenase E2 component (dihydrolipoyllysine-residue acetyltransferase): B565_0365.
  Alternative to steps 1-3: Pyruvate => Acetyl-CoA. Pyruvate + CoA + NAD+ <=> Acetyl-CoA + CO2 + NADH + H+ (R00209, EC 1.2.1.104). Catalysed by pyruvate dehydrogenase E1 component: B565_0364; dihydrolipoyl dehydrogenase: B565_0366; pyruvate dehydrogenase E2 component (dihydrolipoyllysine-residue acetyltransferase): B565_0365. Alternatively: 2 Reduced ferredoxin + Acetyl-CoA + CO2 + 2 H+ <=> 2 Oxidized ferredoxin + Pyruvate + CoA (R01196, EC 1.2.7.1). Catalysed by pyruvate-ferredoxin/flavodoxin oxidoreductase: B565_0986, B565_2688. Alternatively: Pyruvate + CoA + Oxidized flavodoxin <=> Acetyl-CoA + CO2 + Reduced flavodoxin (R10866, EC 1.2.8.1). Catalysed by pyruvate-ferredoxin/flavodoxin oxidoreductase: B565_0986, B565_2688.
Step 4: Enzyme N6-(dihydrolipoyl)lysine => Enzyme N6-(lipoyl)lysine. Enzyme N6-(dihydrolipoyl)lysine + NAD+ <=> Enzyme N6-(lipoyl)lysine + NADH + H+ (R07618, EC 1.8.1.4). Catalysed by dihydrolipoyl dehydrogenase: B565_0366.

[Isoleucine biosynthesis, pyruvate => 2-oxobutanoate (module M00535, partly present)]
Step 1: Pyruvate => (R)-2-Methylmalate. Reaction R07399. No gene is listed for this step.
Step 2: (R)-2-Methylmalate => 2-Methylmaleate. (R)-2-Methylmalate <=> 2-Methylmaleate + H2O (R03896, EC 4.2.1.35). Catalysed by 3-isopropylmalate/(R)-2-methylmalate dehydratase large subunit: B565_3377; 3-isopropylmalate/(R)-2-methylmalate dehydratase small subunit: B565_3378.
Step 3: 2-Methylmaleate => D-erythro-3-Methylmalate. 2-Methylmaleate + H2O <=> D-erythro-3-Methylmalate (R03898, EC 4.2.1.35). Catalysed by 3-isopropylmalate/(R)-2-methylmalate dehydratase large subunit: B565_3377; 3-isopropylmalate/(R)-2-methylmalate dehydratase small subunit: B565_3378.
Step 4: D-erythro-3-Methylmalate => 2-Oxobutanoate. 2-Oxobutanoate + CO2 + NADH + H+ <=> D-erythro-3-Methylmalate + NAD+ (R00994, EC 1.1.1.85). Catalysed by 3-isopropylmalate dehydrogenase: B565_3376.

[Further reactions]
  L-Aspartate => 4-Phospho-L-aspartate. ATP + L-Aspartate <=> ADP + 4-Phospho-L-aspartate (R00480, EC 2.7.2.4). Catalysed by aspartate kinase: B565_1576, B565_3601.
  4-Phospho-L-aspartate => L-Aspartate 4-semialdehyde. L-Aspartate 4-semialdehyde + Orthophosphate + NADP+ <=> 4-Phospho-L-aspartate + NADPH + H+ (R02291, EC 1.2.1.11). Catalysed by aspartate-semialdehyde dehydrogenase: B565_1559, B565_2098.
  2-Oxoglutarate <=> L-Glutamate. L-Alanine + 2-Oxoglutarate <=> Pyruvate + L-Glutamate (R00258, EC 2.6.1.2). Catalysed by alanine-synthesizing transaminase: B565_1290.
  Links 2-Oxoglutarate + L-Phenylalanine and L-Glutamate + Phenylpyruvate. L-Phenylalanine + 2-Oxoglutarate <=> Phenylpyruvate + L-Glutamate (R00694, EC 2.6.1.1). Catalysed by aspartate aminotransferase: B565_2496.
  Links 2-Oxoglutarate + L-Tyrosine and L-Glutamate + 3-(4-Hydroxyphenyl)pyruvate. L-Tyrosine + 2-Oxoglutarate <=> 3-(4-Hydroxyphenyl)pyruvate + L-Glutamate (R00734, EC 2.6.1.1). Catalysed by aspartate aminotransferase: B565_2496.
  2-Oxoglutarate => Succinyl-CoA. 2-Oxoglutarate + CoA + NAD+ <=> Succinyl-CoA + CO2 + NADH + H+ (R08549, EC 1.2.1.105). Catalysed by 2-oxoglutarate dehydrogenase E1 component: B565_1675; dihydrolipoyl dehydrogenase: B565_0366; 2-oxoglutarate dehydrogenase E2 component (dihydrolipoamide succinyltransferase): B565_1676.
  2-Oxoadipate => Glutaryl-CoA. 2-Oxoadipate + CoA + NAD+ <=> Glutaryl-CoA + CO2 + NADH + H+ (R01933, EC 1.2.1.-). Catalysed by dihydrolipoyl dehydrogenase: B565_0366; 2-oxoglutarate dehydrogenase E2 component (dihydrolipoamide succinyltransferase): B565_1676.
  2-Oxoadipate <=> L-2-Aminoadipate. L-2-Aminoadipate + 2-Oxoglutarate <=> 2-Oxoadipate + L-Glutamate (R01939, EC 2.6.1.39). Catalysed by 2-aminoadipate transaminase: B565_0864.
  (S)-2-Acetolactate => (R)-Acetoin. (S)-2-Acetolactate <=> (R)-Acetoin + CO2 (R02948, EC 4.1.1.5). Catalysed by acetolactate decarboxylase: B565_3015.
  3-Methyl-2-oxobutanoic acid => 2-Methylpropanoyl-CoA. 3-Methyl-2-oxobutanoic acid + CoA + NAD+ <=> 2-Methylpropanoyl-CoA + CO2 + NADH + H+ (R01210, EC 1.2.1.25). Catalysed by 2-oxoisovalerate dehydrogenase E1 component subunit alpha: B565_2631; 2-oxoisovalerate dehydrogenase E1 component subunit beta: B565_2630; dihydrolipoyl dehydrogenase: B565_0366; 2-oxoisovalerate dehydrogenase E2 component (dihydrolipoyl transacylase): B565_2629.
  2-Oxobutanoate <=> (S)-2-Aminobutanoate. (S)-2-Aminobutanoate + 2-Oxoglutarate <=> 2-Oxobutanoate + L-Glutamate (R10991, EC 2.6.1.42). Catalysed by branched-chain amino acid aminotransferase: B565_3839.
  (S)-3-Methyl-2-oxopentanoic acid => (S)-2-Methylbutanoyl-CoA. (S)-3-Methyl-2-oxopentanoic acid + CoA + NAD+ <=> (S)-2-Methylbutanoyl-CoA + CO2 + NADH + H+ (R03171, EC 1.2.1.25). Catalysed by 2-oxoisovalerate dehydrogenase E1 component subunit alpha: B565_2631; 2-oxoisovalerate dehydrogenase E1 component subunit beta: B565_2630; dihydrolipoyl dehydrogenase: B565_0366; 2-oxoisovalerate dehydrogenase E2 component (dihydrolipoyl transacylase): B565_2629.
  Oxaloacetate <=> L-Aspartate. L-Aspartate + 2-Oxoglutarate <=> Oxaloacetate + L-Glutamate (R00355, EC 2.6.1.1). Catalysed by aspartate aminotransferase: B565_2496.
  alpha-Isopropylmalate => (2R,3S)-3-Isopropylmalate. (2R,3S)-3-Isopropylmalate <=> alpha-Isopropylmalate (R10170, EC 4.2.1.33). Catalysed by 3-isopropylmalate/(R)-2-methylmalate dehydratase large subunit: B565_3377; 3-isopropylmalate/(R)-2-methylmalate dehydratase small subunit: B565_3378.
  (2R,3S)-3-Isopropylmalate => 4-Methyl-2-oxopentanoate. (2R,3S)-3-Isopropylmalate + NAD+ <=> 4-Methyl-2-oxopentanoate + CO2 + NADH + H+ (R10052, EC 1.1.1.85). Catalysed by 3-isopropylmalate dehydrogenase: B565_3376.
  4-Methyl-2-oxopentanoate <=> L-Leucine. L-Leucine + 2-Oxoglutarate <=> 4-Methyl-2-oxopentanoate + L-Glutamate (R01090, EC 2.6.1.42). Catalysed by branched-chain amino acid aminotransferase: B565_3839.
  4-Methyl-2-oxopentanoate => 3-Methylbutanoyl-CoA. 4-Methyl-2-oxopentanoate + CoA + NAD+ <=> 3-Methylbutanoyl-CoA + CO2 + NADH + H+ (R01651, EC 1.2.1.25). Catalysed by 2-oxoisovalerate dehydrogenase E1 component subunit alpha: B565_2631; 2-oxoisovalerate dehydrogenase E1 component subunit beta: B565_2630; dihydrolipoyl dehydrogenase: B565_0366; 2-oxoisovalerate dehydrogenase E2 component (dihydrolipoyl transacylase): B565_2629.
  L-Alanine <=> Pyruvate. L-Alanine + Glyoxylate <=> Pyruvate + Glycine (R00369, EC 2.6.1.-). Catalysed by 2-aminoadipate transaminase: B565_0864.
  2-(2'-Methylthio)ethylmalic acid <=> 3-(2'-Methylthio)ethylmalic acid (R08620, EC 4.2.1.170). Catalysed by 3-isopropylmalate/(R)-2-methylmalate dehydratase large subunit: B565_3377.
  Links 2-Oxo-5-methylthiopentanoic acid and Homomethionine. 2-Oxo-5-methylthiopentanoic acid + L-Amino acid <=> Homomethionine + 2-Oxo acid (R08622, EC 2.6.1.-). Catalysed by branched-chain amino acid aminotransferase: B565_3839.
  2-(3'-Methylthio)propylmalic acid <=> 3-(3'-Methylthio)propylmalic acid (R08624, EC 4.2.1.170). Catalysed by 3-isopropylmalate/(R)-2-methylmalate dehydratase large subunit: B565_3377.
  Links 2-Oxo-6-methylthiohexanoic acid and Dihomomethionine. 2-Oxo-6-methylthiohexanoic acid + L-Amino acid <=> Dihomomethionine + 2-Oxo acid (R08626, EC 2.6.1.-). Catalysed by branched-chain amino acid aminotransferase: B565_3839.
  2-(4'-Methylthio)butylmalic acid <=> 3-(4'-Methylthio)butylmalic acid (R08628, EC 4.2.1.170). Catalysed by 3-isopropylmalate/(R)-2-methylmalate dehydratase large subunit: B565_3377.
  2-(5'-Methylthio)pentylmalic acid <=> 3-(5'-Methylthio)pentylmalic acid (R08634, EC 4.2.1.170). Catalysed by 3-isopropylmalate/(R)-2-methylmalate dehydratase large subunit: B565_3377.
  2-(6'-Methylthio)hexylmalic acid <=> 3-(6'-Methylthio)hexylmalic acid (R08641, EC 4.2.1.170). Catalysed by 3-isopropylmalate/(R)-2-methylmalate dehydratase large subunit: B565_3377.
  2-(7'-Methylthio)heptylmalic acid <=> 3-(7'-Methylthio)heptylmalic acid (R08645, EC 4.2.1.170). Catalysed by 3-isopropylmalate/(R)-2-methylmalate dehydratase large subunit: B565_3377.

[Modules complete in this genome]
  Valine/isoleucine biosynthesis, pyruvate => valine / 2-oxobutanoate => isoleucine (M00019)
  Ornithine biosynthesis, glutamate => ornithine (M00028)
  Citrate cycle, first carbon oxidation, oxaloacetate => 2-oxoglutarate (M00010)
  Citrate cycle, second carbon oxidation, 2-oxoglutarate => oxaloacetate (M00011)
  Leucine biosynthesis, 2-oxoisovalerate => 2-oxoisocaproate (M00432)
  Pyruvate oxidation, pyruvate => acetyl-CoA (M00307)
